Organism: Bos taurus
Category: Metabolite Pathway / Metabolic
Propagated by homology from SMP0039411

Reactions among these elements
1. Dihydroxyacetone phosphate + NADH => Glycerol 3-phosphate + NAD; catalyst: Glycerol-3-phosphate dehydrogenase [NAD(+)], cytoplasmic (GPD1)
2. Anteisopentacosanoyl-CoA + Glycerol 3-phosphate => Coenzyme A + LysoPA(a-25:0/0:0); catalyst: Glycerol-3-phosphate acyltransferase (GNPAT)
3. LysoPA(a-25:0/0:0) + Isoheptadecanoyl-CoA => Coenzyme A + PA(a-25:0/i-17:0); catalyst: 1-Acyl-sn-glycerol-3-phosphate acyltransferase (AGPAT1)
4. PA(a-25:0/i-17:0) + Water => DG(a-25:0/i-17:0/0:0) + Phosphate; catalyst: Phosphatidate phosphatase
5. DG(a-25:0/i-17:0/0:0) + Nonadecanoyl-CoA => TG(a-25:0/i-17:0/19:0) + Coenzyme A; catalyst: Diacylglycerol O-acyltransferase

Proteins
Glycerol-3-phosphate dehydrogenase [NAD(+)], cytoplasmic (GPD1, Q5EA88)

Metabolites
Anteisopentacosanoyl-CoA; Coenzyme A; DG(a-25:0/i-17:0/0:0); Dihydroxyacetone phosphate; Glycerol 3-phosphate; Hydrogen Ion; Isoheptadecanoyl-CoA; LysoPA(a-25:0/0:0); NAD; NADH; Nonadecanoyl-CoA; PA(a-25:0/i-17:0); Phosphate; TG(a-25:0/i-17:0/19:0); Water

Description
A triglyceride (TG, triacylglycerol, TAG, or triacylglyceride) is an ester derived from glycerol and three fatty acids. Triglycerides are the main constituents of body fat in humans and other animals, as well as vegetable fat. They are also present in the blood to enable the bidirectional transference of adipose fat and blood glucose from the liver, and are a major component of human skin oils. (Wikipedia) De novo biosynthesis of triglycerides is also known as the phosphatidic acid pathway, and it is mainly associated with the liver and adipose tissue. All membrane-localized enzymes are coloured dark green in the image. First, dihydroxyacetone phosphate (or glycerone phosphate) from glycolysis is used by the cytosolic enzyme glycerol-3-phosphate dehydrogenase [NAD(+)] to synthesize sn-glycerol 3-phosphate. Second, the mitochondrial outer membrane enzyme glycerol-3-phosphate acyltransferase esterifies an acyl-group to the sn-1 position of sn-glycerol 3-phosphate to form 1-acyl-sn-glycerol 3-phosphate (lysophosphatidic acid or LPA). The next three steps are localized to the endoplasmic reticulum membrane. The enzyme 1-acyl-sn-glycerol-3-phosphate acyltransferase converts LPA into phosphatidic acid (1,2-diacyl-sn-glycerol 3-phosphate) by esterifying an acyl-group to the sn-2 position of the glycerol backbone. Next, magnesium-dependent phosphatidate phosphatase catalyzes the conversion of phosphatidic acid into diacylglycerol. Last, the enzyme diacylglycerol O-acyltransferase synthesizes triacylglycerol from diacylglycerol and a fatty acyl-CoA.

References
PMID 16305752, PMID 16276094, PMID 11860120, PMID 19393038, PMID 11827942, PMID 12077321

Pathway: De Novo Triacylglycerol Biosynthesis TG(a-25:0/i-17:0/19:0) (SMP0163442)